A KEGG organism pathway
Organism: Streptomyces sp. 11-1-2 (Prokaryotes > Bacteria > Actinomycetota > Streptomyces)
Derived from the reference map by orthology, which does not show that the pathway is active here.
Only part of this genome's gene assignments is listed here.

Genes:
  CGL27_36225: laminin G [K01186; EC 3.2.1.18]
  CGL27_42825: hypothetical protein [K15923; EC 3.2.1.51]

The pathway described above: Other glycan degradation - Streptomyces sp. 11-1-2
KEGG pathway strq00511
Class: Metabolism > Glycan biosynthesis and metabolism
